Nucleotide interconversion in Mus musculus (part 2 of 3)
Subsystem of Mus musculus (SchroederLabWSU/ecMMU1868-TPS), a genome-scale metabolic model of Mus musculus. It holds 488 reactions and 114 genes.

- Deoxyuridine-5'-Diphosphate + Proton + Uridine-5'-Monophosphate -> Deoxyuridine-5'-Triphosphate + Uridine in the cytoplasm. DUTP:uridine 5'-phosphotransferase (reversible) (EC 2.7.1.48), encoded by Uckl1.
- Deoxyuridine-5'-Triphosphate + Uridine -> Deoxyuridine-5'-Diphosphate + Proton + Uridine-5'-Monophosphate in the cytoplasm. DUTP:uridine 5'-phosphotransferase (EC 2.7.1.48), encoded by Uck2.
- Deoxyuridine-5'-Diphosphate + Water -> Deoxyuridine-5'-Monophosphate + Proton + Orthophosphate in the cytoplasm. Nucleoside-diphosphatase (dUDP) (EC 3.6.1.23), encoded by Dtymk.
- Deoxyuridine-5'-Monophosphate + 5,10-Methylenetetrahydrofolate -> 7,8-Dihydrofolate + Deoxythymidine-5'-Phosphate in the cytoplasm. Thymidylate synthase (EC 2.1.1.45), encoded by Tyms.
- Adenosine Triphosphate + Deoxythymidine-5'-Phosphate -> Adenosine Diphosphate + Deoxythymidine-5'-Diphosphate in the cytoplasm. DTMP kinase (EC 2.7.4.12, 2.7.4.13, 2.7.4.9), encoded by Dtymk.
- Adenosine Triphosphate + Deoxythymidine-5'-Diphosphate -> Adenosine Diphosphate + Deoxythymidine-5'-Triphosphate in the cytoplasm. Nucleoside-diphosphate kinase (ATP:dTDP) (EC 2.7.4.6), encoded by Nme3.
- Adenosine Diphosphate + Deoxythymidine-5'-Triphosphate -> Adenosine Triphosphate + Deoxythymidine-5'-Diphosphate in the cytoplasm. Nucleoside-diphosphate kinase (ATP:dTDP) (reversible) (EC 2.7.4.6), encoded by Nme3.
- Adenosine Triphosphate + Deoxythymidine-5'-Diphosphate -> Adenosine Diphosphate + Deoxythymidine-5'-Triphosphate in the cytoplasm. Nucleoside-diphosphate kinase (ATP:dTDP) (EC 2.7.4.6), encoded by Nme2 and Nme1.
- Adenosine Diphosphate + Deoxythymidine-5'-Triphosphate -> Adenosine Triphosphate + Deoxythymidine-5'-Diphosphate in the cytoplasm. Nucleoside-diphosphate kinase (ATP:dTDP) (reversible) (EC 2.7.4.6), encoded by Nme2 and Nme1.
- Adenosine Triphosphate + Deoxythymidine-5'-Diphosphate -> Adenosine Diphosphate + Deoxythymidine-5'-Triphosphate in the cytoplasm. Nucleoside-diphosphate kinase (ATP:dTDP) (EC 2.7.4.6), encoded by Nme6.
- Adenosine Diphosphate + Deoxythymidine-5'-Triphosphate -> Adenosine Triphosphate + Deoxythymidine-5'-Diphosphate in the cytoplasm. Nucleoside-diphosphate kinase (ATP:dTDP) (reversible) (EC 2.7.4.6), encoded by Nme6.
- Adenosine Triphosphate + Deoxythymidine-5'-Diphosphate -> Adenosine Diphosphate + Deoxythymidine-5'-Triphosphate in the cytoplasm. Nucleoside-diphosphate kinase (ATP:dTDP) (EC 2.7.4.6), encoded by Nme7.
- Adenosine Diphosphate + Deoxythymidine-5'-Triphosphate -> Adenosine Triphosphate + Deoxythymidine-5'-Diphosphate in the cytoplasm. Nucleoside-diphosphate kinase (ATP:dTDP) (reversible) (EC 2.7.4.6), encoded by Nme7.
- Adenosine Triphosphate + Deoxyuridine-5'-Monophosphate -> Adenosine Diphosphate + Deoxyuridine-5'-Diphosphate in the cytoplasm. Uridylate kinase (dUMP) (EC 2.7.4.13, 2.7.4.4, 2.7.4.9), no gene assigned.
- Adenosine Triphosphate + Deoxyuridine-5'-Diphosphate -> Adenosine Diphosphate + Deoxyuridine-5'-Triphosphate in the cytoplasm. Nucleoside-diphosphate kinase (ATP:dUDP) (EC 2.7.4.6), encoded by Nme3.
- Deoxyuridine-5'-Triphosphate + Uridine -> Deoxyuridine-5'-Diphosphate + Proton + Uridine-5'-Monophosphate in the cytoplasm. DUTP:uridine 5'-phosphotransferase (EC 2.7.1.48), encoded by Uckl1.
- Adenosine Triphosphate + Deoxyuridine-5'-Diphosphate -> Adenosine Diphosphate + Deoxyuridine-5'-Triphosphate in the cytoplasm. Nucleoside-diphosphate kinase (ATP:dUDP) (EC 2.7.4.6), encoded by Nme2 and Nme1.
- Adenosine Diphosphate + Deoxyuridine-5'-Triphosphate -> Adenosine Triphosphate + Deoxyuridine-5'-Diphosphate in the cytoplasm. Nucleoside-diphosphate kinase (ATP:dUDP) (reversible) (EC 2.7.4.6), encoded by Nme3.
- Adenosine Triphosphate + Deoxyuridine-5'-Diphosphate -> Adenosine Diphosphate + Deoxyuridine-5'-Triphosphate in the cytoplasm. Nucleoside-diphosphate kinase (ATP:dUDP) (EC 2.7.4.6), encoded by Nme6.
- Adenosine Diphosphate + Deoxyuridine-5'-Triphosphate -> Adenosine Triphosphate + Deoxyuridine-5'-Diphosphate in the cytoplasm. Nucleoside-diphosphate kinase (ATP:dUDP) (reversible) (EC 2.7.4.6), encoded by Nme2 and Nme1.
- Adenosine Triphosphate + Deoxyuridine-5'-Diphosphate -> Adenosine Diphosphate + Deoxyuridine-5'-Triphosphate in the cytoplasm. Nucleoside-diphosphate kinase (ATP:dUDP) (EC 2.7.4.6), encoded by Nme7.
- Adenosine Diphosphate + Deoxyuridine-5'-Triphosphate -> Adenosine Triphosphate + Deoxyuridine-5'-Diphosphate in the cytoplasm. Nucleoside-diphosphate kinase (ATP:dUDP) (reversible) (EC 2.7.4.6), encoded by Nme6.
- Adenosine Diphosphate + Deoxyuridine-5'-Diphosphate -> Adenosine Triphosphate + Deoxyuridine-5'-Monophosphate in the cytoplasm. Uridylate kinase (dUMP) (reversible) (EC 2.7.4.13, 2.7.4.4, 2.7.4.9), no gene assigned.
- Adenosine Diphosphate + Deoxyuridine-5'-Triphosphate -> Adenosine Triphosphate + Deoxyuridine-5'-Diphosphate in the cytoplasm. Nucleoside-diphosphate kinase (ATP:dUDP) (reversible) (EC 2.7.4.6), encoded by Nme7.
- Adenosine Triphosphate + Uridine-5'-Monophosphate -> Adenosine Diphosphate + Uridine Diphosphate in the cytoplasm. UMP kinase (EC 2.7.4.14, 2.7.4.22, 2.7.4.4), encoded by Cmpk1.
- Reduced Thioredoxin + Uridine Diphosphate -> Deoxyuridine-5'-Diphosphate + Water + Oxidized Thioredoxin in the cytoplasm. Ribonucleoside-diphosphate reductase (UDP) (EC 1.17.4.1), encoded by Rrm2b.
- Cytidine-5'-DIphosphate + Uridine Diphosphate -> Cytidine-5'-Triphosphate + Uridine-5'-Monophosphate in the cytoplasm. UMP kinase (CTP) (reversible), encoded by Cmpk1.
- Uridine-5'-Monophosphate + Uridine-5'-TrIphosphate -> 2 Uridine Diphosphate in the cytoplasm. UMP kinase (UTP), encoded by Cmpk1.
- 2 Uridine Diphosphate -> Uridine-5'-Monophosphate + Uridine-5'-TrIphosphate in the cytoplasm. UMP kinase (UTP) (reversible), encoded by Cmpk1.
- Guanosine-5'-Triphosphate + Uridine-5'-Monophosphate -> Guanosine-5'-Diphosphate + Uridine Diphosphate in the cytoplasm. UMP kinase (GTP), encoded by Cmpk1.
- Adenosine Diphosphate + Guanosine-5'-Diphosphate -> Adenosine Triphosphate + Guanosine-5'-Monophosphate in the cytoplasm. Guanylate kinase (GMP:ATP) (reversible) (EC 2.7.4.8), encoded by Guk1.
- Adenosine Triphosphate + Guanosine-5'-Monophosphate -> Adenosine Diphosphate + Guanosine-5'-Diphosphate in the cytoplasm. Guanylate kinase (GMP:ATP) (EC 2.7.4.8), encoded by Guk1.
- Adenosine Triphosphate + Guanosine-5'-Diphosphate -> Adenosine Diphosphate + Guanosine-5'-Triphosphate in the cytoplasm. Nucleoside-diphosphate kinase (ATP:GDP) (EC 2.7.4.6), encoded by Nme3.
- Guanosine-5'-Triphosphate -> 3,5-Cyclic Guanosine Monophosphate + Diphosphate in the cytoplasm. Guanylate cyclase (EC 4.6.1.1, 4.6.1.2), encoded by Gucy1a2 and Gucy1b1.
- 3,5-Cyclic Guanosine Monophosphate + Water -> Guanosine-5'-Monophosphate + Proton in the cytoplasm. 3',5'-cyclic-nucleotide phosphodiesterase (EC 3.1.4.17, 3.1.4.35), encoded by Pde3a.
- Guanosine-5'-Monophosphate + 2 Proton + Nicotinamide Adenine Dinucleotide Phosphate - Reduced -> Inosine-5'-Monophosphate + Nicotinamide Adenine Dinucleotide Phosphate + Ammonium in the cytoplasm. GMP reductase (EC 1.7.1.7), encoded by Gmpr.
- Inosine-5'-Monophosphate + Nicotinamide Adenine Dinucleotide Phosphate + Ammonium -> Guanosine-5'-Monophosphate + 2 Proton + Nicotinamide Adenine Dinucleotide Phosphate - Reduced in the cytoplasm. GMP reductase (reversible) (EC 1.7.1.7), encoded by Gmpr.
- Guanosine-5'-Monophosphate + 2 Proton + Nicotinamide Adenine Dinucleotide Phosphate - Reduced -> Inosine-5'-Monophosphate + Nicotinamide Adenine Dinucleotide Phosphate + Ammonium in the cytoplasm. GMP reductase (EC 1.7.1.7), encoded by Gmpr2.
- Inosine-5'-Monophosphate + Nicotinamide Adenine Dinucleotide Phosphate + Ammonium -> Guanosine-5'-Monophosphate + 2 Proton + Nicotinamide Adenine Dinucleotide Phosphate - Reduced in the cytoplasm. GMP reductase (reversible) (EC 1.7.1.7), encoded by Gmpr2.
- Guanosine-5'-Monophosphate + Water -> Guanosine + Orthophosphate in the cytoplasm. 5'-nucleotidase (GMP) (EC 3.1.3.5), encoded by Nt5c2.
- Guanosine + Water + Proton -> Ammonium + Xanthosine in the cytoplasm. Guanosine aminohydrolase EC:3.5.4.15, no gene assigned.
- Orthophosphate + Xanthosine -> Alpha-D-Ribose 1-Phosphate + Xanthine in the cytoplasm. Purine-nucleoside phosphorylase (Xanthosine) (EC 2.4.2.-, 2.4.2.1), encoded by Pnp2.
- Adenine + Alpha-D-Ribose 1-Phosphate -> Adenosine + Orthophosphate in the cytoplasm. Purine-nucleoside phosphorylase (Adenosine) (reversible) (EC 2.4.2.1), encoded by Pnp2.
- Adenosine + Adenosine Triphosphate -> Adenosine Diphosphate + Adenosine Monophosphate + Proton in the cytoplasm. Adenosine kinase (EC 2.7.1.20, 2.7.1.74), encoded by Adk.
- Adenosine + Orthophosphate -> Adenine + Alpha-D-Ribose 1-Phosphate in the cytoplasm. Purine-nucleoside phosphorylase (Adenosine) (EC 2.4.2.1), encoded by Pnp2.
- Adenine + Alpha-D-Ribose 1-Phosphate -> Adenosine + Orthophosphate in the cytoplasm. Purine-nucleoside phosphorylase (Adenosine) (reversible) (EC 2.4.2.1), encoded by Pnp.
- Adenosine + Orthophosphate -> Adenine + Alpha-D-Ribose 1-Phosphate in the cytoplasm. Purine-nucleoside phosphorylase (Adenosine) (EC 2.4.2.1), encoded by Pnp.
- Alpha-D-Ribose 1-Phosphate + Xanthine -> Orthophosphate + Xanthosine in the cytoplasm. Purine-nucleoside phosphorylase (Xanthosine) (reversible) (EC 2.4.2.-, 2.4.2.1), encoded by Pnp2.
- Orthophosphate + Xanthosine -> Alpha-D-Ribose 1-Phosphate + Xanthine in the cytoplasm. Purine-nucleoside phosphorylase (Xanthosine) (EC 2.4.2.-, 2.4.2.1), encoded by Pnp.
- Alpha-D-Ribose 1-Phosphate + Xanthine -> Orthophosphate + Xanthosine in the cytoplasm. Purine-nucleoside phosphorylase (Xanthosine) (reversible) (EC 2.4.2.-, 2.4.2.1), encoded by Pnp.
- Ammonium + Xanthosine -> Guanosine + Water + Proton in the cytoplasm. Guanosine aminohydrolase EC:3.5.4.15 (reversible), no gene assigned.
- Proton + Nicotinamide Adenine Dinucleotide - Reduced + Xanthine -> Water + Hypoxanthine + Nicotinamide Adenine Dinucleotide in the cytoplasm. Hypoxanthine dehydrogenase (reversible) (EC 1.17.1.4), encoded by Xdh.
- Water + Hypoxanthine + Nicotinamide Adenine Dinucleotide -> Proton + Nicotinamide Adenine Dinucleotide - Reduced + Xanthine in the cytoplasm. Hypoxanthine dehydrogenase (EC 1.17.1.4), encoded by Xdh.
- Water + Hypoxanthine + Oxygen -> Hydrogen Peroxide + Xanthine in the cytoplasm. Xanthine oxidase (hypoxanthine) (EC 1.17.3.2), encoded by Xdh.
- Guanosine-5'-Monophosphate + Water -> Guanosine + Orthophosphate in the cytoplasm. 5'-nucleotidase (GMP) (EC 3.1.3.5), encoded by Nt5c1a.
- Guanosine-5'-Monophosphate + Water -> Guanosine + Orthophosphate in the cytoplasm. 5'-nucleotidase (GMP) (EC 3.1.3.5), encoded by Nt5c3.
- Guanosine-5'-Monophosphate + Water -> Guanosine + Orthophosphate in the cytoplasm. 5'-nucleotidase (GMP) (EC 3.1.3.5), encoded by Nt5e.
- Guanosine-5'-Monophosphate + Water -> Guanosine + Orthophosphate in the cytoplasm. 5'-nucleotidase (GMP) (EC 3.1.3.5), encoded by Nt5c1b.
- Water + Inosine-5'-Monophosphate + Nicotinamide Adenine Dinucleotide -> Proton + Nicotinamide Adenine Dinucleotide - Reduced + Xanthylic Acid in the cytoplasm. IMP dehydrogenase (EC 1.1.1.205), encoded by Impdh1.
- Adenosine Triphosphate + L-Glutamine + Water + Xanthylic Acid -> Adenosine Monophosphate + L-Glutamate + Guanosine-5'-Monophosphate + 2 Proton + Diphosphate in the cytoplasm. GMP synthase (EC 6.3.5.2), encoded by Gmps.
- Water + Xanthylic Acid -> Orthophosphate + Xanthosine in the cytoplasm. 5'-nucleotidase (XMP) (EC 3.1.3.5), encoded by Nt5c2.
- Water + Xanthylic Acid -> Orthophosphate + Xanthosine in the cytoplasm. 5'-nucleotidase (XMP) (EC 3.1.3.5), encoded by Nt5c.
- Water + Xanthylic Acid -> Orthophosphate + Xanthosine in the cytoplasm. 5'-nucleotidase (XMP) (EC 3.1.3.5), encoded by Nt5c1b.
- Water + Xanthylic Acid -> Orthophosphate + Xanthosine in the cytoplasm. 5'-nucleotidase (XMP) (EC 3.1.3.5), encoded by Nt5c1a.
- Water + Xanthylic Acid -> Orthophosphate + Xanthosine in the cytoplasm. 5'-nucleotidase (XMP) (EC 3.1.3.5), encoded by Nt5c3.
- Water + Xanthylic Acid -> Orthophosphate + Xanthosine in the cytoplasm. 5'-nucleotidase (XMP) (EC 3.1.3.5), encoded by Nt5e.
- Water + Inosine-5'-Monophosphate + Nicotinamide Adenine Dinucleotide -> Proton + Nicotinamide Adenine Dinucleotide - Reduced + Xanthylic Acid in the cytoplasm. IMP dehydrogenase (EC 1.1.1.205), encoded by Impdh2.
- 3,5-Cyclic Guanosine Monophosphate + Water -> Guanosine-5'-Monophosphate + Proton in the cytoplasm. 3',5'-cyclic-nucleotide phosphodiesterase (EC 3.1.4.17, 3.1.4.35), encoded by Pde1c.
- 3,5-Cyclic Guanosine Monophosphate + Water -> Guanosine-5'-Monophosphate + Proton in the cytoplasm. 3',5'-cyclic-nucleotide phosphodiesterase (EC 3.1.4.17, 3.1.4.35), encoded by Pde2a.
- 3,5-Cyclic Guanosine Monophosphate + Water -> Guanosine-5'-Monophosphate + Proton in the cytoplasm. 3',5'-cyclic-nucleotide phosphodiesterase (EC 3.1.4.17, 3.1.4.35), encoded by Pde1b.
- 3,5-Cyclic Guanosine Monophosphate + Water -> Guanosine-5'-Monophosphate + Proton in the cytoplasm. 3',5'-cyclic-nucleotide phosphodiesterase (EC 3.1.4.17, 3.1.4.35), encoded by Pde6a and Pde6c and Pde6b and Pde6d and Pde6g.
- 3,5-Cyclic Guanosine Monophosphate + Water -> Guanosine-5'-Monophosphate + Proton in the cytoplasm. 3',5'-cyclic-nucleotide phosphodiesterase (EC 3.1.4.17, 3.1.4.35), encoded by Pde6c.
- 3,5-Cyclic Guanosine Monophosphate + Water -> Guanosine-5'-Monophosphate + Proton in the cytoplasm. 3',5'-cyclic-nucleotide phosphodiesterase (EC 3.1.4.17, 3.1.4.35), encoded by Pde9a.
- 3,5-Cyclic Guanosine Monophosphate + Water -> Guanosine-5'-Monophosphate + Proton in the cytoplasm. 3',5'-cyclic-nucleotide phosphodiesterase (EC 3.1.4.17, 3.1.4.35), encoded by Pde11a.
- 3,5-Cyclic Guanosine Monophosphate + Water -> Guanosine-5'-Monophosphate + Proton in the cytoplasm. 3',5'-cyclic-nucleotide phosphodiesterase (EC 3.1.4.17, 3.1.4.35), encoded by Pde1a.
- 3,5-Cyclic Guanosine Monophosphate + Water -> Guanosine-5'-Monophosphate + Proton in the cytoplasm. 3',5'-cyclic-nucleotide phosphodiesterase (EC 3.1.4.17, 3.1.4.35), encoded by Pde5a.
- 3,5-Cyclic Guanosine Monophosphate + Water -> Guanosine-5'-Monophosphate + Proton in the cytoplasm. 3',5'-cyclic-nucleotide phosphodiesterase (EC 3.1.4.17, 3.1.4.35), encoded by Pde10a.
- 3,5-Cyclic Guanosine Monophosphate + Water -> Guanosine-5'-Monophosphate + Proton in the cytoplasm. 3',5'-cyclic-nucleotide phosphodiesterase (EC 3.1.4.17, 3.1.4.35), encoded by Pde6a and Pde6b and Pde6h.
- 3,5-Cyclic Guanosine Monophosphate + Water -> Guanosine-5'-Monophosphate + Proton in the cytoplasm. 3',5'-cyclic-nucleotide phosphodiesterase (EC 3.1.4.17, 3.1.4.35), encoded by Pde3b.
- Guanosine-5'-Triphosphate -> 3,5-Cyclic Guanosine Monophosphate + Diphosphate in the cytoplasm. Guanylate cyclase (EC 4.6.1.1, 4.6.1.2), encoded by Npr2.
- Guanosine-5'-Triphosphate -> 3,5-Cyclic Guanosine Monophosphate + Diphosphate in the cytoplasm. Guanylate cyclase (EC 4.6.1.1, 4.6.1.2), encoded by Gucy2f.
- Guanosine-5'-Triphosphate -> 3,5-Cyclic Guanosine Monophosphate + Diphosphate in the cytoplasm. Guanylate cyclase (EC 4.6.1.1, 4.6.1.2), encoded by Gucy2c.
- Guanosine-5'-Triphosphate -> 3,5-Cyclic Guanosine Monophosphate + Diphosphate in the cytoplasm. Guanylate cyclase (EC 4.6.1.1, 4.6.1.2), encoded by Npr1.
- Guanosine-5'-Triphosphate -> 3,5-Cyclic Guanosine Monophosphate + Diphosphate in the cytoplasm. Guanylate cyclase (EC 4.6.1.1, 4.6.1.2), encoded by Gucy2e.
- Guanosine-5'-Triphosphate -> 3,5-Cyclic Guanosine Monophosphate + Diphosphate in the cytoplasm. Guanylate cyclase (EC 4.6.1.1, 4.6.1.2), encoded by Gucy1a1 and Gucy1b1.
- Adenosine Diphosphate + Guanosine-5'-Triphosphate -> Adenosine Triphosphate + Guanosine-5'-Diphosphate in the cytoplasm. Nucleoside-diphosphate kinase (ATP:GDP) (reversible) (EC 2.7.4.6), encoded by Nme3.
- Adenosine Triphosphate + Guanosine-5'-Diphosphate -> Adenosine Diphosphate + Guanosine-5'-Triphosphate in the cytoplasm. Nucleoside-diphosphate kinase (ATP:GDP) (EC 2.7.4.6), encoded by Nme2 and Nme1.
- Adenosine Diphosphate + Guanosine-5'-Triphosphate -> Adenosine Triphosphate + Guanosine-5'-Diphosphate in the cytoplasm. Nucleoside-diphosphate kinase (ATP:GDP) (reversible) (EC 2.7.4.6), encoded by Nme2 and Nme1.
- Adenosine Triphosphate + Guanosine-5'-Diphosphate -> Adenosine Diphosphate + Guanosine-5'-Triphosphate in the cytoplasm. Nucleoside-diphosphate kinase (ATP:GDP) (EC 2.7.4.6), encoded by Nme6.
- Adenosine Diphosphate + Guanosine-5'-Triphosphate -> Adenosine Triphosphate + Guanosine-5'-Diphosphate in the cytoplasm. Nucleoside-diphosphate kinase (ATP:GDP) (reversible) (EC 2.7.4.6), encoded by Nme6.
- Adenosine Triphosphate + Guanosine-5'-Diphosphate -> Adenosine Diphosphate + Guanosine-5'-Triphosphate in the cytoplasm. Nucleoside-diphosphate kinase (ATP:GDP) (EC 2.7.4.6), encoded by Nme7.
- Adenosine Diphosphate + Guanosine-5'-Triphosphate -> Adenosine Triphosphate + Guanosine-5'-Diphosphate in the cytoplasm. Nucleoside-diphosphate kinase (ATP:GDP) (reversible) (EC 2.7.4.6), encoded by Nme7.
- Guanosine-5'-Diphosphate + Reduced Thioredoxin -> Deoxyguanosine-5'-Diphosphate + Water + Oxidized Thioredoxin in the cytoplasm. Ribonucleoside-diphosphate reductase (GDP) (EC 1.17.4.1), encoded by Rrm2b.
- Guanosine-5'-Diphosphate + Uridine Diphosphate -> Guanosine-5'-Triphosphate + Uridine-5'-Monophosphate in the cytoplasm. UMP kinase (GTP) (reversible), encoded by Cmpk1.
- Guanosine-5'-Triphosphate + Reduced Thioredoxin -> Deoxyguanosine-5'-Triphosphate + Water + Oxidized Thioredoxin in the cytoplasm. Ribonucleoside triphosphate reductase  GTP (EC 1.17.4.2), encoded by Rrm2b and Rrm1 and Rrm2.
- Deoxyadenosine Triphosphate + Uridine-5'-Monophosphate -> Deoxyadenosine Diphosphate + Uridine Diphosphate in the cytoplasm. UMP kinase (dATP), encoded by Cmpk1.
- Adenosine Diphosphate + Uridine Diphosphate -> Adenosine Triphosphate + Uridine-5'-Monophosphate in the cytoplasm. UMP kinase (reversible) (EC 2.7.4.14, 2.7.4.22, 2.7.4.4), encoded by Cmpk1.
- Adenosine Diphosphate + Uridine-5'-TrIphosphate -> Adenosine Triphosphate + Uridine Diphosphate in the cytoplasm. Nucleoside-diphosphate kinase (ATP:UDP) (reversible) (EC 2.7.4.6), encoded by Nme7.
- Reduced Thioredoxin + Uridine-5'-TrIphosphate -> Deoxyuridine-5'-Triphosphate + Water + Oxidized Thioredoxin in the cytoplasm. Ribonucleoside triphosphate reductase  UTP (EC 1.17.4.2), encoded by Rrm2b and Rrm1 and Rrm2.
- Dgmp + Water -> Deoxyguanosine + Orthophosphate in the cytoplasm. 5'-nucleotidase (dGMP) (EC 3.1.3.5, 3.1.3.89), encoded by Nt5c2.
- Adenosine Triphosphate + Deoxyguanosine -> Adenosine Diphosphate + Dgmp + Proton in the cytoplasm. Deoxyguanosine kinase (EC 2.7.1.113, 2.7.1.145, 2.7.1.74), encoded by Dguok.
- Dgmp + Water -> Deoxyguanosine + Orthophosphate in the cytoplasm. 5'-nucleotidase (dGMP) (EC 3.1.3.5, 3.1.3.89), encoded by Nt5c.
- Dgmp + Water -> Deoxyguanosine + Orthophosphate in the cytoplasm. 5'-nucleotidase (dGMP) (EC 3.1.3.5, 3.1.3.89), encoded by Nt5c1b.
- Dgmp + Water -> Deoxyguanosine + Orthophosphate in the cytoplasm. 5'-nucleotidase (dGMP) (EC 3.1.3.5, 3.1.3.89), encoded by Nt5c1a.
- Dgmp + Water -> Deoxyguanosine + Orthophosphate in the cytoplasm. 5'-nucleotidase (dGMP) (EC 3.1.3.5, 3.1.3.89), encoded by Nt5c3.
- Dgmp + Water -> Deoxyguanosine + Orthophosphate in the cytoplasm. 5'-nucleotidase (dGMP) (EC 3.1.3.5, 3.1.3.89), encoded by Nt5e.
- Adenosine Monophosphate + Water + Proton -> Inosine-5'-Monophosphate + Ammonium in the cytoplasm. Adenosine monophosphate deaminase (EC 3.5.4.17, 3.5.4.6), encoded by Ampd1.
- Adenosine Monophosphate + Water + Proton -> Inosine-5'-Monophosphate + Ammonium in the cytoplasm. Adenosine monophosphate deaminase (EC 3.5.4.17, 3.5.4.6), encoded by Ampd3.
- Adenosine Triphosphate + 2 Water -> Adenosine Monophosphate + 2 Proton + 2 Orthophosphate in the extracellular. ATP diphosphohydrolase (EC 3.6.1.5), encoded by Entpd2.
- Adenosine Triphosphate + 2 Water -> Adenosine Monophosphate + 2 Proton + 2 Orthophosphate in the extracellular. ATP diphosphohydrolase (EC 3.6.1.5), encoded by Entpd1.
- Adenosine Triphosphate + 2 Water -> Adenosine Monophosphate + 2 Proton + 2 Orthophosphate in the extracellular. ATP diphosphohydrolase (EC 3.6.1.5), encoded by Entpd3.
- Adenosine Triphosphate + 2 Water -> Adenosine Monophosphate + 2 Proton + 2 Orthophosphate in the extracellular. ATP diphosphohydrolase (EC 3.6.1.5), encoded by Entpd6.
- Adenosine Triphosphate + 2 Water -> Adenosine Monophosphate + 2 Proton + 2 Orthophosphate in the extracellular. ATP diphosphohydrolase (EC 3.6.1.5), encoded by Entpd5.
- Adenosine Diphosphate + Water -> Adenosine Monophosphate + Proton + Orthophosphate in the extracellular. ATP diphosphohydrolase (EC 3.1.3.2, 3.6.1.15, 3.6.1.5, 3.6.1.53, 3.6.1.9), encoded by Entpd2.
- Adenosine Diphosphate + Water -> Adenosine Monophosphate + Proton + Orthophosphate in the extracellular. ATP diphosphohydrolase (EC 3.1.3.2, 3.6.1.15, 3.6.1.5, 3.6.1.53, 3.6.1.9), encoded by Entpd1.
- Adenosine Diphosphate + Water -> Adenosine Monophosphate + Proton + Orthophosphate in the extracellular. ATP diphosphohydrolase (EC 3.1.3.2, 3.6.1.15, 3.6.1.5, 3.6.1.53, 3.6.1.9), encoded by Entpd3.
- Adenosine Diphosphate + Water -> Adenosine Monophosphate + Proton + Orthophosphate in the extracellular. ATP diphosphohydrolase (EC 3.1.3.2, 3.6.1.15, 3.6.1.5, 3.6.1.53, 3.6.1.9), encoded by Entpd6.
- Adenosine Diphosphate + Water -> Adenosine Monophosphate + Proton + Orthophosphate in the extracellular. ATP diphosphohydrolase (EC 3.1.3.2, 3.6.1.15, 3.6.1.5, 3.6.1.53, 3.6.1.9), encoded by Entpd5.
- Adenosine Diphosphate + Water -> Adenosine Monophosphate + Proton + Orthophosphate in the extracellular. ATP diphosphohydrolase (EC 3.1.3.2, 3.6.1.15, 3.6.1.5, 3.6.1.53, 3.6.1.9), encoded by Entpd8.
- Water + Adenosine 3,5-Bismonophosphate -> Adenosine Monophosphate + Orthophosphate in the cytoplasm. 3',5'-bisphosphate nucleotidase (EC 3.1.3.7, 3.1.3.97), encoded by Bpnt1.
- Adenosine Triphosphate + Cytidine -> Adenosine Diphosphate + Cytidine 5'-Monophosphate + Proton in the mitochondrion. Cytidine kinase (ATP), mitochondrial (EC 2.7.1.213, 2.7.1.48), no gene assigned.
- Adenosine Triphosphate + Cytidine 5'-Monophosphate -> Adenosine Diphosphate + Cytidine-5'-DIphosphate in the mitochondrion. Cytidylate kinase (CMP),mitochondrial (EC 2.7.4.14, 2.7.4.25), encoded by Cmpk2.
- Adenosine Diphosphate + Cytidine-5'-DIphosphate -> Adenosine Triphosphate + Cytidine 5'-Monophosphate in the mitochondrion. Cytidylate kinase (CMP),mitochondrial (reversible) (EC 2.7.4.14, 2.7.4.25), encoded by Cmpk2.
- Adenosine Triphosphate + Cytidine-5'-DIphosphate -> Adenosine Diphosphate + Cytidine-5'-Triphosphate in the mitochondrion. ATP:CDP phosphotransferase, mitochondria (EC 2.7.4.6), encoded by Nme4.
- Adenosine Diphosphate + Cytidine-5'-Triphosphate -> Adenosine Triphosphate + Cytidine-5'-DIphosphate in the mitochondrion. ATP:CDP phosphotransferase, mitochondria (reversible) (EC 2.7.4.6), encoded by Nme4.
- Adenosine Triphosphate + Cytidine-5'-DIphosphate -> Adenosine Diphosphate + Cytidine-5'-Triphosphate in the mitochondrion. ATP:CDP phosphotransferase, mitochondria (EC 2.7.4.6), encoded by Nme6.
- Adenosine Diphosphate + Cytidine-5'-Triphosphate -> Adenosine Triphosphate + Cytidine-5'-DIphosphate in the mitochondrion. ATP:CDP phosphotransferase, mitochondria (reversible) (EC 2.7.4.6), encoded by Nme6.
- Cytidine + Water + Proton -> Ammonium + Uridine in the nucleus. Cytidine deaminase, nuclear (EC 3.5.4.5), encoded by Aicda.
- 2-Deoxyadenosine + Water + Proton -> Deoxyinosine + Ammonium in the extracellular. Deoxyadenosine deaminase, extracellular (EC 3.5.4.4), encoded by Ada.
- Adenosine Triphosphate + Deoxyguanosine -> Adenosine Diphosphate + Dgmp + Proton in the mitochondrion. Deoxyguanosine kinase (EC 2.7.1.113, 2.7.1.145, 2.7.1.74), encoded by Dguok.
- Deoxyadenosine Triphosphate + Dgmp -> Deoxyadenosine Diphosphate + Deoxyguanosine-5'-Diphosphate in the mitochondrion. Deoxyguanylate kinase (dGMP:dATP) (mitochondrial), no gene assigned.
- Deoxyadenosine Diphosphate + Deoxyguanosine-5'-Diphosphate -> Deoxyadenosine Triphosphate + Dgmp in the mitochondrion. Deoxyguanylate kinase (dGMP:dATP) (mitochondrial) (reversible), no gene assigned.
- Adenosine Triphosphate + Deoxyadenosine Diphosphate -> Adenosine Diphosphate + Deoxyadenosine Triphosphate in the mitochondrion. Nucleoside-diphosphate kinase, mitochondria (EC 2.7.4.6), encoded by Nme4.
- Adenosine Triphosphate + Deoxyadenosine Diphosphate -> Adenosine Diphosphate + Deoxyadenosine Triphosphate in the mitochondrion. Nucleoside-diphosphate kinase, mitochondria (EC 2.7.4.6), encoded by Nme6.
- Adenosine Triphosphate + Deoxyguanosine-5'-Diphosphate -> Adenosine Diphosphate + Deoxyguanosine-5'-Triphosphate in the mitochondrion. Nucleoside-diphosphate kinase (ATP:dGDP), mitochondrial (EC 2.7.4.6), encoded by Nme4.
- Adenosine Triphosphate + Deoxyguanosine-5'-Diphosphate -> Adenosine Diphosphate + Deoxyguanosine-5'-Triphosphate in the mitochondrion. Nucleoside-diphosphate kinase (ATP:dGDP), mitochondrial (EC 2.7.4.6), encoded by Nme6.
- 3,5-Cyclic Guanosine Monophosphate + Water -> Guanosine-5'-Monophosphate + Proton in the nucleus. Guanosine 3',5'-cyclic phosphate 5'-nucleotidohydrolase, nucleus (EC 3.1.4.17, 3.1.4.35), encoded by Pde9a.
- Water + Inosine-5'-Diphosphate -> Proton + Inosine-5'-Monophosphate + Orthophosphate in the extracellular. Nucleoside-diphosphatase (IDP), extracellular (EC 3.6.1.5, 3.6.1.6, 3.6.1.64), encoded by Cant1.
- Water + Inosine-5'-Diphosphate -> Proton + Inosine-5'-Monophosphate + Orthophosphate in the extracellular. Nucleoside-diphosphatase (IDP), extracellular (EC 3.6.1.5, 3.6.1.6, 3.6.1.64), encoded by Entpd1.
- Water + Inosine-5'-Diphosphate -> Proton + Inosine-5'-Monophosphate + Orthophosphate in the extracellular. Nucleoside-diphosphatase (IDP), extracellular (EC 3.6.1.5, 3.6.1.6, 3.6.1.64), encoded by Entpd8.
- Water + Inosine-5'-Diphosphate -> Proton + Inosine-5'-Monophosphate + Orthophosphate in the extracellular. Nucleoside-diphosphatase (IDP), extracellular (EC 3.6.1.5, 3.6.1.6, 3.6.1.64), encoded by Entpd3.
- Water + Uridine Diphosphate -> Proton + Orthophosphate + Uridine-5'-Monophosphate in the endoplasmic_reticulum. Nucleoside-diphosphatase (UDP), endoplasmic reticulum (EC 3.1.3.2, 3.6.1.5, 3.6.1.6, 3.6.1.9), encoded by Cant1.
- Water + Uridine Diphosphate -> Proton + Orthophosphate + Uridine-5'-Monophosphate in the endoplasmic_reticulum. Nucleoside-diphosphatase (UDP), endoplasmic reticulum (EC 3.1.3.2, 3.6.1.5, 3.6.1.6, 3.6.1.9), encoded by Entpd5.
- Water + Uridine Diphosphate -> Proton + Orthophosphate + Uridine-5'-Monophosphate in the endoplasmic_reticulum. Nucleoside-diphosphatase (UDP), endoplasmic reticulum (EC 3.1.3.2, 3.6.1.5, 3.6.1.6, 3.6.1.9), encoded by Entpd4.
- Water + Uridine Diphosphate -> Proton + Orthophosphate + Uridine-5'-Monophosphate in the endoplasmic_reticulum. Nucleoside-diphosphatase (UDP), endoplasmic reticulum (EC 3.1.3.2, 3.6.1.5, 3.6.1.6, 3.6.1.9), encoded by Entpd4b.
- Water + Uridine Diphosphate -> Proton + Orthophosphate + Uridine-5'-Monophosphate in the Golgi. Nucleoside-diphosphatase (UDP), Golgi apparatus (EC 3.1.3.2, 3.6.1.5, 3.6.1.6, 3.6.1.9), encoded by Entpd4.
- Water + Uridine Diphosphate -> Proton + Orthophosphate + Uridine-5'-Monophosphate in the Golgi. Nucleoside-diphosphatase (UDP), Golgi apparatus (EC 3.1.3.2, 3.6.1.5, 3.6.1.6, 3.6.1.9), encoded by Entpd4b.
- Water + Uridine-5'-TrIphosphate -> Proton + Orthophosphate + Uridine Diphosphate in the extracellular. Nucleoside-diphosphatase (UTP), extracellular (EC 3.1.3.2, 3.6.1.15, 3.6.1.39, 3.6.1.5), encoded by Cant1.
- Water + Uridine Diphosphate -> Proton + Orthophosphate + Uridine-5'-Monophosphate in the extracellular. Nucleoside-diphosphatase (UDP), extracellular (EC 3.1.3.2, 3.6.1.5, 3.6.1.6, 3.6.1.9), encoded by Cant1.
- Water + Uridine-5'-Monophosphate -> Orthophosphate + Uridine in the extracellular. 5'-nucleotidase (UMP), extracellular (EC 3.1.3.5), encoded by Nt5e.
- Water + Uridine Diphosphate -> Proton + Orthophosphate + Uridine-5'-Monophosphate in the extracellular. Nucleoside-diphosphatase (UDP), extracellular (EC 3.1.3.2, 3.6.1.5, 3.6.1.6, 3.6.1.9), encoded by Entpd1.
- Water + Uridine Diphosphate -> Proton + Orthophosphate + Uridine-5'-Monophosphate in the extracellular. Nucleoside-diphosphatase (UDP), extracellular (EC 3.1.3.2, 3.6.1.5, 3.6.1.6, 3.6.1.9), encoded by Entpd8.
- Water + Uridine Diphosphate -> Proton + Orthophosphate + Uridine-5'-Monophosphate in the extracellular. Nucleoside-diphosphatase (UDP), extracellular (EC 3.1.3.2, 3.6.1.5, 3.6.1.6, 3.6.1.9), encoded by Entpd3.
- Water + Uridine-5'-TrIphosphate -> Proton + Orthophosphate + Uridine Diphosphate in the extracellular. Nucleoside-diphosphatase (UTP), extracellular (EC 3.1.3.2, 3.6.1.15, 3.6.1.39, 3.6.1.5), encoded by Entpd1.
- Water + Uridine-5'-TrIphosphate -> Proton + Orthophosphate + Uridine Diphosphate in the extracellular. Nucleoside-diphosphatase (UTP), extracellular (EC 3.1.3.2, 3.6.1.15, 3.6.1.39, 3.6.1.5), encoded by Entpd8.
- Water + Uridine-5'-TrIphosphate -> Proton + Orthophosphate + Uridine Diphosphate in the extracellular. Nucleoside-diphosphatase (UTP), extracellular (EC 3.1.3.2, 3.6.1.15, 3.6.1.39, 3.6.1.5), encoded by Entpd3.
- Adenosine Triphosphate + Deoxythymidine-5'-Diphosphate -> Adenosine Diphosphate + Deoxythymidine-5'-Triphosphate in the mitochondrion. ATP:dTDP phosphotransferase, mitochondria (EC 2.7.4.6), encoded by Nme4.
- Adenosine Triphosphate + Deoxycytidine-5'-Diphosphate -> Adenosine Diphosphate + Deoxycytidine-5'-Triphosphate in the mitochondrion. ATP:dCDP phosphotransferase, mitochondria (EC 2.7.4.6), encoded by Nme4.
- Cytidine 5'-Monophosphate + Water -> Cytidine + Orthophosphate in the extracellular. 5'-nucleotidase (CMP), extracellular (EC 3.1.3.5, 3.1.3.91), encoded by Nt5e.
- Cytidine 5'-Monophosphate + Water -> Cytidine + Orthophosphate in the extracellular. 5'-nucleotidase (CMP), extracellular (EC 3.1.3.5, 3.1.3.91), encoded by Nt5c.
- Adenosine Monophosphate + Water -> Adenosine + Orthophosphate in the cytoplasm. 5'-nucleotidase (AMP) (EC 3.1.3.5), encoded by Nt5c2.
- Adenosine Monophosphate + Water -> Adenosine + Orthophosphate in the cytoplasm. 5'-nucleotidase (AMP) (EC 3.1.3.5), encoded by Nt5c1b.
- Adenosine Monophosphate + Water -> Adenosine + Orthophosphate in the cytoplasm. 5'-nucleotidase (AMP) (EC 3.1.3.5), encoded by Nt5c.
- Adenosine Monophosphate + Water -> Adenosine + Orthophosphate in the cytoplasm. 5'-nucleotidase (AMP) (EC 3.1.3.5), encoded by Nt5c1a.
- Adenosine Monophosphate + Water -> Adenosine + Orthophosphate in the cytoplasm. 5'-nucleotidase (AMP) (EC 3.1.3.5), encoded by Nt5c3.
- Adenosine Monophosphate + Water -> Adenosine + Orthophosphate in the extracellular. 5'-nucleotidase (AMP), extracellular (EC 3.1.3.5), encoded by Nt5e.
- Adenosine Monophosphate + Water -> Adenosine + Orthophosphate in the extracellular. 5'-nucleotidase (AMP), extracellular (EC 3.1.3.5), encoded by Nt5c.
- Guanosine-5'-Triphosphate + Water -> Guanosine-5'-Diphosphate + Proton + Orthophosphate in the extracellular. Nucleoside-triphosphatase (GTP) (EC 3.6.1.15, 3.6.1.5, 3.6.5.1, 3.6.5.2, 3.6.5.3, 3.6.5.4, 3.6.5.5, 3.6.5.6), encoded by Cant1.